Phosphatidylcholine Biosynthesis PC(16:0/14:0) (SMP0014303, PW015174)

Organism: Homo sapiens
Category: Metabolite Pathway / Metabolic

Description:
Phosphatidylcholines (PC) are a class of phospholipids that incorporate a phosphocholine headgroup into a diacylglycerol backbone. They are the most abundant phospholipid in eukaryotic cell membranes and has both structural and signalling roles. In eukaryotes, there exist two phosphatidylcholine biosynthesis pathways: the Kennedy pathway and the methylation pathway. The Kennedy pathway begins with the direct phosphorylation of free choline into phosphocholine followed by conversion into CDP-choline and subsequently phosphatidylcholine. It is the major synthesis route in animals. The methylation pathway involves the 3 successive methylations of phosphatidylethanolamine to form phosphatidylcholine. The first reaction of the Kennedy pathway involves the cytosol-localized enzyme choline/ethanolamine kinase catalyzing the conversion of choline into phosphocholine. Second, choline-phosphate cytidylyltransferase, localized to the endoplasmic reticulum membrane, catalyzes the conversion of phosphocholine to CDP-choline. Last, choline/ethanolaminephosphotransferase catalyzes phosphatidylcholine biosynthesis from CDP-choline. It requires either magnesium or manganese ions as cofactors. A parallel Kennedy pathway forms phosphatidylethanolamine from ethanolamine - the only difference being a different enzyme, ethanolamine-phosphate cytidylyltransferase, catalyzing the second step. Phosphatidylethanolamine is also synthesized from phosphatidylserine in the mitochondrial membrane by phosphatidylserine decarboxylase. Phosphatidylethanolamine funnels into the methylation pathway in which phosphatidylethanolamine N-methyltransferase (PEMT) then catalyzes three sequential N-methylation steps to convert phosphatidylethanolamine to phosphatidylcholine. PEMT uses S-adenosyl-L-methionine as a methyl donor.

Reactions and transport:
1. PS(16:0/14:0) => Carbon dioxide + PE(16:0/14:0); catalyst: Phosphatidylserine decarboxylase proenzyme (PISD)
2. PE(16:0/14:0) + S-Adenosylmethionine => S-Adenosylhomocysteine + PE-NMe(16:0/14:0); catalyst: Phosphatidylethanolamine N-methyltransferase (PEMT)
3. PE-NMe(16:0/14:0) + S-Adenosylmethionine => S-Adenosylhomocysteine + PE-NMe2(16:0/14:0); catalyst: Phosphatidylethanolamine N-methyltransferase (PEMT); EC 2.1.1.71
4. PE-NMe2(16:0/14:0) + S-Adenosylmethionine => PC(16:0/14:0) + S-Adenosylhomocysteine; catalyst: Phosphatidylethanolamine N-methyltransferase (PEMT); EC 2.1.1.71
5. Ethanolamine + Adenosine triphosphate => Adenosine diphosphate + Hydrogen Ion + O-Phosphoethanolamine; catalyst: Choline kinase alpha (CHKA); EC 2.7.1.82
6. Cytidine triphosphate + O-Phosphoethanolamine => CDP-Ethanolamine + Pyrophosphate; catalyst: Ethanolamine-phosphate cytidylyltransferase (PCYT2); EC 2.7.7.14
7. DG(16:0/14:0/0:0) + CDP-Ethanolamine => Cytidine monophosphate + PE(16:0/14:0); catalyst: Choline/ethanolaminephosphotransferase 1 (CEPT1)
8. Choline + Adenosine triphosphate => Adenosine diphosphate + Phosphorylcholine; catalyst: Choline kinase alpha (CHKA)
9. Cytidine triphosphate + Phosphorylcholine => CDP-Choline + Pyrophosphate; catalyst: Choline-phosphate cytidylyltransferase A (PCYT1A); EC 2.7.7.15
10. DG(16:0/14:0/0:0) + CDP-Choline => Cytidine monophosphate + PC(16:0/14:0) + Hydrogen Ion; catalyst: Choline/ethanolaminephosphotransferase 1 (CEPT1)

Proteins:
Phosphatidylethanolamine N-methyltransferase (PEMT, Q9UBM1); Phosphatidylserine decarboxylase proenzyme (PISD, Q9UG56); Ethanolamine-phosphate cytidylyltransferase (PCYT2, Q99447); Choline/ethanolaminephosphotransferase 1 (CEPT1, Q9Y6K0); Choline kinase alpha (CHKA, P35790); Choline-phosphate cytidylyltransferase A (PCYT1A, P49585)

Metabolites:
Adenosine diphosphate; Adenosine triphosphate; CDP-Choline; CDP-Ethanolamine; Carbon dioxide; Choline; Cytidine monophosphate; Cytidine triphosphate; DG(16:0/14:0/0:0); Ethanolamine; Hydrogen Ion; O-Phosphoethanolamine; PC(16:0/14:0); PE(16:0/14:0); PE-NMe(16:0/14:0); PE-NMe2(16:0/14:0); PS(16:0/14:0); Phosphorylcholine; Pyrophosphate; S-Adenosylhomocysteine; S-Adenosylmethionine

References:
PMID 19915674, PMID 22791820, PMID 10893425, PMID 24387990, PMID 24387991, PMID 7918629, PMID 9083101, PMID 14702039